One subsystem of human (SysBioChalmers/EnzymeConstrained_humanModels), a genome-scale metabolic model of Homo sapiens: 59 reactions.

reaction | equation | compartment | EC | gene rule | PMID
HMR_9738 | (10Z)-heptadecenoic acid [lysosome] -> (10Z)-heptadecenoic acid [cytosol] | several | - | - | -
HMR_9739 | (11Z,14Z)-eicosadienoic acid [lysosome] -> (11Z,14Z)-eicosadienoic acid [cytosol] | several | - | - | -
HMR_9740 | (11Z,14Z,17Z)-eicosatrienoic acid [lysosome] -> (11Z,14Z,17Z)-eicosatrienoic acid [cytosol] | several | - | - | -
HMR_9741 | (13Z)-eicosenoic acid [lysosome] -> (13Z)-eicosenoic acid [cytosol] | several | - | - | -
HMR_9742 | (13Z)-octadecenoic acid [lysosome] -> (13Z)-octadecenoic acid [cytosol] | several | - | - | -
HMR_9743 | (13Z,16Z)-docosadienoic acid [lysosome] -> (13Z,16Z)-docosadienoic acid [cytosol] | several | - | - | -
HMR_9744 | (4Z,7Z,10Z,13Z,16Z)-DPA [lysosome] -> (4Z,7Z,10Z,13Z,16Z)-DPA [cytosol] | several | - | - | -
HMR_9745 | (6Z,9Z)-octadecadienoic acid [lysosome] -> (6Z,9Z)-octadecadienoic acid [cytosol] | several | - | - | -
HMR_9746 | (6Z,9Z,12Z,15Z,18Z)-TPA [lysosome] -> (6Z,9Z,12Z,15Z,18Z)-TPA [cytosol] | several | - | - | -
HMR_9747 | (6Z,9Z,12Z,15Z,18Z,21Z)-THA [lysosome] -> (6Z,9Z,12Z,15Z,18Z,21Z)-THA [cytosol] | several | - | - | -
HMR_9748 | (7Z)-octadecenoic acid [lysosome] -> (7Z)-octadecenoic acid [cytosol] | several | - | - | -
HMR_9749 | (7Z)-tetradecenoic acid [lysosome] -> (7Z)-tetradecenoic acid [cytosol] | several | - | - | -
HMR_9750 | (9E)-tetradecenoic acid [lysosome] -> (9E)-tetradecenoic acid [cytosol] | several | - | - | -
HMR_9751 | (9Z,12Z,15Z,18Z)-TTA [lysosome] -> (9Z,12Z,15Z,18Z)-TTA [cytosol] | several | - | - | -
HMR_9752 | (9Z,12Z,15Z,18Z,21Z)-TPA [lysosome] -> (9Z,12Z,15Z,18Z,21Z)-TPA [cytosol] | several | - | - | -
HMR_9753 | 10,13,16,19-docosatetraenoic acid [lysosome] -> 10,13,16,19-docosatetraenoic acid [cytosol] | several | - | - | -
HMR_9754 | 10,13,16-docosatriynoic acid [lysosome] -> 10,13,16-docosatriynoic acid [cytosol] | several | - | - | -
HMR_9755 | 12,15,18,21-tetracosatetraenoic acid [lysosome] -> 12,15,18,21-tetracosatetraenoic acid [cytosol] | several | - | - | -
HMR_9756 | 13,16,19-docosatrienoic acid [lysosome] -> 13,16,19-docosatrienoic acid [cytosol] | several | - | - | -
HMR_9757 | 7-palmitoleic acid [lysosome] -> 7-palmitoleic acid [cytosol] | several | - | - | -
HMR_9758 | 8,11-eicosadienoic acid [lysosome] -> 8,11-eicosadienoic acid [cytosol] | several | - | - | -
HMR_9759 | 9-eicosenoic acid [lysosome] -> 9-eicosenoic acid [cytosol] | several | - | - | -
HMR_9760 | 9-heptadecylenic acid [lysosome] -> 9-heptadecylenic acid [cytosol] | several | - | - | -
HMR_9761 | adrenic acid [lysosome] -> adrenic acid [cytosol] | several | - | - | -
HMR_9762 | arachidonate [lysosome] -> arachidonate [cytosol] | several | - | - | -
HMR_9763 | behenic acid [lysosome] -> behenic acid [cytosol] | several | - | - | -
HMR_9764 | cerotic acid [lysosome] -> cerotic acid [cytosol] | several | - | - | -
HMR_9765 | cis-cetoleic acid [lysosome] -> cis-cetoleic acid [cytosol] | several | - | - | -
HMR_9766 | cis-erucic acid [lysosome] -> cis-erucic acid [cytosol] | several | - | - | -
HMR_9767 | cis-gondoic acid [lysosome] -> cis-gondoic acid [cytosol] | several | - | - | -
HMR_9768 | cis-vaccenic acid [lysosome] -> cis-vaccenic acid [cytosol] | several | - | - | -
HMR_9769 | DHA [lysosome] -> DHA [cytosol] | several | - | - | -
HMR_9770 | dihomo-gamma-linolenate [lysosome] -> dihomo-gamma-linolenate [cytosol] | several | - | - | -
HMR_9771 | DPA [lysosome] -> DPA [cytosol] | several | - | - | -
HMR_9772 | eicosanoate [lysosome] -> eicosanoate [cytosol] | several | - | - | -
HMR_9773 | elaidate [lysosome] -> elaidate [cytosol] | several | - | - | -
HMR_9774 | EPA [lysosome] -> EPA [cytosol] | several | - | - | -
HMR_9775 | gamma-linolenate [lysosome] -> gamma-linolenate [cytosol] | several | - | - | -
HMR_9776 | henicosanoic acid [lysosome] -> henicosanoic acid [cytosol] | several | - | - | -
HMR_9777 | lauric acid [lysosome] -> lauric acid [cytosol] | several | - | - | -
HMR_9778 | lignocerate [lysosome] -> lignocerate [cytosol] | several | - | - | -
HMR_9779 | linoleate [lysosome] -> linoleate [cytosol] | several | - | - | -
HMR_9780 | linolenate [lysosome] -> linolenate [cytosol] | several | - | - | -
HMR_9781 | margaric acid [lysosome] -> margaric acid [cytosol] | several | - | - | -
HMR_9782 | mead acid [lysosome] -> mead acid [cytosol] | several | - | - | -
HMR_9783 | myristic acid [lysosome] -> myristic acid [cytosol] | several | - | - | -
HMR_9784 | nervonic acid [lysosome] -> nervonic acid [cytosol] | several | - | - | -
HMR_9785 | nonadecylic acid [lysosome] -> nonadecylic acid [cytosol] | several | - | - | -
HMR_9786 | oleate [lysosome] -> oleate [cytosol] | several | - | - | -
HMR_9787 | omega-3-arachidonic acid [lysosome] -> omega-3-arachidonic acid [cytosol] | several | - | - | -
HMR_9788 | palmitate [lysosome] -> palmitate [cytosol] | several | - | - | -
HMR_9789 | palmitolate [lysosome] -> palmitolate [cytosol] | several | - | - | -
HMR_9790 | pentadecylic acid [lysosome] -> pentadecylic acid [cytosol] | several | - | - | -
HMR_9791 | physeteric acid [lysosome] -> physeteric acid [cytosol] | several | - | - | -
HMR_9792 | stearate [lysosome] -> stearate [cytosol] | several | - | - | -
HMR_9793 | stearidonic acid [lysosome] -> stearidonic acid [cytosol] | several | - | - | -
HMR_9794 | tricosanoic acid [lysosome] -> tricosanoic acid [cytosol] | several | - | - | -
HMR_9795 | tridecylic acid [lysosome] -> tridecylic acid [cytosol] | several | - | - | -
HMR_9796 | ximenic acid [lysosome] -> ximenic acid [cytosol] | several | - | - | -

Subsystem: Transport, lysosome to cytosol